Pathway: Biosynthesis of various other secondary metabolites - Staphylococcus aureus subsp. aureus JH9 (MRSA/VISA)
KEGG pathway saj00997
Organism: Staphylococcus aureus subsp. aureus JH9 (MRSA/VISA) (Prokaryotes > Bacteria > Bacilli > Staphylococcus)
Genes are placed on KEGG's reference pathway by orthology. The organism may not use every step.
Class: Metabolism > Biosynthesis of other secondary metabolites

[Reactions]
  L-Ornithine <=> D-Ornithine (R00672, EC 5.1.1.12). Catalysed by ornithine racemase: SaurJH9_2209.
  D-Ornithine => N5-Citryl-D-ornithine. D-Ornithine + Citrate + ATP <=> N5-Citryl-D-ornithine + AMP + Diphosphate (R12353, EC 6.3.2.58). Catalysed by D-ornithine---citrate ligase: SaurJH9_2212.
  N5-Citryl-D-ornithine => Staphyloferrin A. N5-Citryl-D-ornithine + Citrate + ATP <=> Staphyloferrin A + AMP + Diphosphate (R12354, EC 6.3.2.57). Catalysed by staphyloferrin A synthase: SaurJH9_2210.
  L-Serine => O-Phospho-L-serine. ATP + L-Serine <=> ADP + O-Phospho-L-serine (R12344, EC 2.7.1.225). Catalysed by L-serine kinase (ATP) / ParB family transcriptional regulator, heme-responsive regulator: SaurJH9_0111.
  O-Phospho-L-serine => N-[(2S)-2-Amino-2-carboxyethyl]-L-glutamate. O-Phospho-L-serine + L-Glutamate <=> N-[(2S)-2-Amino-2-carboxyethyl]-L-glutamate + Orthophosphate (R11705, EC 2.5.1.140). Catalysed by N-(2-amino-2-carboxyethyl)-L-glutamate synthase: SaurJH9_0103.
  N-[(2S)-2-Amino-2-carboxyethyl]-L-glutamate => L-2,3-Diaminopropanoate. N-[(2S)-2-Amino-2-carboxyethyl]-L-glutamate + NAD+ + H2O <=> 2-Oxoglutarate + L-2,3-Diaminopropanoate + NADH + H+ (R11655, EC 1.5.1.51). Catalysed by N-[(2S)-2-amino-2-carboxyethyl]-L-glutamate dehydrogenase: SaurJH9_0104.
  L-2,3-Diaminopropanoate => 2-[(L-Alanin-3-ylcarbamoyl)methyl]-2-hydroxybutanedioate. ATP + L-2,3-Diaminopropanoate + Citrate <=> AMP + Diphosphate + 2-[(L-Alanin-3-ylcarbamoyl)methyl]-2-hydroxybutanedioate (R12308, EC 6.3.2.54). Catalysed by L-2,3-diaminopropanoate---citrate ligase: SaurJH9_0107.
  2-[(L-Alanin-3-ylcarbamoyl)methyl]-2-hydroxybutanedioate => 2-[(2-Aminoethylcarbamoyl)methyl]-2-hydroxybutanedioate. 2-[(L-Alanin-3-ylcarbamoyl)methyl]-2-hydroxybutanedioate <=> 2-[(2-Aminoethylcarbamoyl)methyl]-2-hydroxybutanedioate + CO2 (R12309, EC 4.1.1.117). Catalysed by 2-[(L-alanin-3-ylcarbamoyl)methyl]-2-hydroxybutanedioate decarboxylase: SaurJH9_0110.
  2-[(2-Aminoethylcarbamoyl)methyl]-2-hydroxybutanedioate => 2-[(L-Alanin-3-ylcarbamoyl)methyl]-3-(2-aminoethylcarbamoyl)-2-hydroxypropanoate. ATP + 2-[(2-Aminoethylcarbamoyl)methyl]-2-hydroxybutanedioate + L-2,3-Diaminopropanoate <=> AMP + Diphosphate + 2-[(L-Alanin-3-ylcarbamoyl)methyl]-3-(2-aminoethylcarbamoyl)-2-hydroxypropanoate (R12311, EC 6.3.2.55). Catalysed by 2-[(L-alanin-3-ylcarbamoyl)methyl]-3-(2-aminoethylcarbamoyl)-2-hydroxypropanoate/diaminobutyryl-citryl-ethanolamine synthase: SaurJH9_0108.
  2-[(L-Alanin-3-ylcarbamoyl)methyl]-3-(2-aminoethylcarbamoyl)-2-hydroxypropanoate => Staphyloferrin B. ATP + 2-[(L-Alanin-3-ylcarbamoyl)methyl]-3-(2-aminoethylcarbamoyl)-2-hydroxypropanoate + 2-Oxoglutarate <=> AMP + Diphosphate + Staphyloferrin B (R12312, EC 6.3.2.56). Catalysed by staphyloferrin B/achromobactin synthase: SaurJH9_0105.
